adenine and adenosine salvage V in an organism or community that the file does not name
Subsystem of GCA_003086375-draft (mjrimon/Sulfolobus-panGEM), a genome-scale metabolic model of an organism or community that the file does not name. It holds 13 reactions and 2 genes.

reaction | equation | compartment | EC | gene rule | PMID
rxn01137_c0: Adenosine aminohydrolase | H2O + H+ + Adenosine -> NH3 + Inosine | cytosol | 3.5.4.4 | PVU69486.1 | -
rxn01358_c0: inosine:phosphate alpha-D-ribosyltransferase | Phosphate + Inosine <-> Ribose 1-phosphate + HYXN | cytosol | 2.4.2.1 | PVU70941.1 | -
rxn01985_c0: Deoxyinosine:orthophosphate ribosyltransferase | Phosphate + Deoxyinosine <-> HYXN + deoxyribose-1-phosphate | cytosol | 2.4.2.1 | PVU70941.1 | -
rxn01446_c0: Deoxyguanosine:orthophosphate ribosyltransferase | Phosphate + Deoxyguanosine <-> Guanine + deoxyribose-1-phosphate | cytosol | 2.4.2.1 | PVU70941.1 | -
rxn01548_c0: guanosine:phosphate alpha-D-ribosyltransferase | Phosphate + Guanosine <-> Ribose 1-phosphate + Guanine | cytosol | 2.4.2.1 | PVU70941.1 | -
rxn01138_c0: Adenosine:phosphate alpha-D-ribosyltransferase | Phosphate + Adenosine <-> Adenine + Ribose 1-phosphate | cytosol | 2.4.2.1 | PVU70941.1 | -
rxn01859_c0: Deoxyadenosine:orthophosphate ribosyltransferase | Phosphate + Deoxyadenosine <-> Adenine + deoxyribose-1-phosphate | cytosol | 2.4.2.1 | PVU70941.1 | -
rxn01799_c0: deoxyuridine:orthophosphate 2-deoxy-D-ribosyltransferase | Phosphate + Deoxyuridine <-> Uracil + deoxyribose-1-phosphate | cytosol | 2.4.2.1 | PVU70941.1 | -
rxn01684_c0: purine-nucleoside:phosphate ribosyltransferase | Phosphate + Nebularine <-> Ribose 1-phosphate + Purine | cytosol | 2.4.2.1 | PVU70941.1 | -
rxn01646_c0: N-Ribosylnicotinamide:orthophosphate ribosyltransferase | Phosphate + N-Ribosylnicotinamide -> H+ + Ribose 1-phosphate + Nicotinamide | cytosol | 2.4.2.1 | PVU70941.1 | -
rxn01647_c0: Nicotinate D-ribonucleoside:orthophosphate ribosyltransferase | Phosphate + Nicotinate D-ribonucleoside -> H+ + Ribose 1-phosphate + Niacin | cytosol | 2.4.2.1 | PVU70941.1 | -
rxn01649_c0: Xanthosine:orthophosphate ribosyltransferase | Phosphate + Xanthosine -> Ribose 1-phosphate + XAN | cytosol | 2.4.2.1 | PVU70941.1 | -
rxn01858_c0: Deoxyadenosine aminohydrolase | H2O + H+ + Deoxyadenosine -> NH3 + Deoxyinosine | cytosol | 3.5.4.4 | PVU69486.1 | -

Genes: PVU69486.1, PVU70941.1